Achromobacter xylosoxidans GCA_001275845.1 (cristalzucsd/Achromobacter_xylosoxidans): Purine and Pyrimidine Biosynthesis
Organism: Achromobacter xylosoxidans
27 reactions and 21 genes.
The model file names no subsystems; reactions are grouped by the subsystem or pathway that their identifiers have in BiGG, VMH, KEGG or MetaCyc, so a group may be only a fragment of its pathway.

1. Dihydroorotase, EC 3.5.2.3
   (S)-Dihydroorotate + H2O <=> H+ + N-Carbamoyl-L-aspartate  (cytoplasm)
   Genes: G_KOQ18527__46__1
   Rhea 24296, 24298; KEGG R01993; MetaNetX MNXR97428

2. Orotidine-5'-phosphate decarboxylase, EC 4.1.1.23
   H+ + Orotidine 5'-phosphate => UMP + CO2  (cytoplasm)
   Genes: G_KOQ27805__46__1
   Rhea 11597, 11599; KEGG R00965; MetaNetX MNXR102190

3. Orotate phosphoribosyltransferase, EC 2.4.2.10
   Orotidine 5'-phosphate + Diphosphate <=> 5-Phospho-alpha-D-ribose 1-diphosphate + Orotate  (cytoplasm)
   Genes: G_KOQ29989__46__1
   Rhea 10381, 10383; KEGG R01870; MetaNetX MNXR102231

4. Glutamine phosphoribosyldiphosphate amidotransferase, EC 2.4.2.14
   L-Glutamine + H2O + 5-Phospho-alpha-D-ribose 1-diphosphate => Diphosphate + L-Glutamate + 5-Phospho-beta-D-ribosylamine  (cytoplasm)
   Genes: G_KOQ20298__46__1 or G_KOQ20298__46__1
   Rhea 14905, 14908; KEGG R01072; MetaNetX MNXR100287

5. Phosphoribosylglycinamide synthase, EC 6.3.4.13
   ATP + Glycine + 5-Phospho-beta-D-ribosylamine <=> H+ + ADP + Phosphate + N1-(5-Phospho-D-ribosyl)glycinamide  (cytoplasm)
   Genes: G_KOQ24739__46__1
   KEGG R04144; MetaNetX MNXR103139

6. GAR transformylase-T, EC 2.1.2.-
   ATP + Formate + N1-(5-Phospho-D-ribosyl)glycinamide => H+ + ADP + Phosphate + N2-Formyl-N1-(5-phospho-D-ribosyl)glycinamide  (cytoplasm)
   Genes: G_KOQ29054__46__1
   Rhea 24830, 24832; KEGG R06974; MetaNetX MNXR100042

7. Phosphoribosylformylglycinamidine synthase, EC 6.3.5.3
   ATP + L-Glutamine + H2O + N2-Formyl-N1-(5-phospho-D-ribosyl)glycinamide => 2-(Formamido)-N1-(5-phospho-D-ribosyl)acetamidine + H+ + ADP + Phosphate + L-Glutamate  (cytoplasm)
   Genes: G_KOQ24089__46__1 or G_KOQ24089__46__1
   Rhea 17132, 17129; MetaNetX MNXR138721

8. Phosphoribosylaminoimidazole synthase, EC 6.3.3.1
   2-(Formamido)-N1-(5-phospho-D-ribosyl)acetamidine + ATP => 2 H+ + ADP + 5-amino-1-(5-phospho-D-ribosyl)imidazole + Phosphate  (cytoplasm)
   Genes: G_KOQ22540__46__1
   Rhea 23033, 23032; MetaNetX MNXR138720

9. Phosphoribosylaminoimidazole carboxylase, EC 6.3.4.18
   5-amino-1-(5-phospho-D-ribosyl)imidazole + ATP + Bicarbonate => H+ + ADP + Phosphate + 5-phosphoribosyl-5-carboxyaminoimidazole  (cytoplasm)
   Genes: G_KOQ30561__46__1
   Rhea 19318, 19320; MetaNetX MNXR95644

10. Phosphoribosylaminoimidazole carboxylase (mutase rxn), EC 5.4.99.18
   5-amino-1-(5-phospho-D-ribosyl)imidazole-4-carboxylate <=> 5-phosphoribosyl-5-carboxyaminoimidazole  (cytoplasm)
   Genes: G_KOQ30560__46__1
   Rhea 13194, 13196; KEGG R07405; MetaNetX MNXR95645

11. Phosphoribosylglycinamide formyltransferase, EC 2.1.2.2
   10-Formyltetrahydrofolate + N1-(5-Phospho-D-ribosyl)glycinamide <=> H+ + 5,6,7,8-Tetrahydrofolate + N2-Formyl-N1-(5-phospho-D-ribosyl)glycinamide  (cytoplasm)
   Genes: G_KOQ23344__46__1
   Rhea 15053, 15054; KEGG R04325; MetaNetX MNXR99623

12. Phosphoribosylaminoimidazolecarboxamide formyltransferase, EC 2.1.2.3
   10-Formyltetrahydrofolate + 5-Amino-1-(5-Phospho-D-ribosyl)imidazole-4-carboxamide <=> 5,6,7,8-Tetrahydrofolate + 5-Formamido-1-(5-phospho-D-ribosyl)imidazole-4-carboxamide  (cytoplasm)
   Genes: G_KOQ29584__46__1
   Rhea 22192, 22193; KEGG R04560; MetaNetX MNXR95639

13. IMP cyclohydrolase, EC 2.1.2.3, 3.5.4.10
   IMP + H2O <=> 5-Formamido-1-(5-phospho-D-ribosyl)imidazole-4-carboxamide  (cytoplasm)
   Genes: G_KOQ29584__46__1
   Rhea 18446, 18445; KEGG R01127; MetaNetX MNXR100783

14. Dihydoorotic acid dehydrogenase (quinone8)
   (S)-Dihydroorotate + Ubiquinone-8 => Ubiquinol-8 + Orotate  (cytoplasm)
   Genes: G_KOQ20860__46__1
   Rhea 28689, 28688; MetaNetX MNXR97418

15. CTP synthase (glutamine), EC 6.3.4.2
   ATP + UTP + L-Glutamine + H2O => 2 H+ + CTP + ADP + Phosphate + L-Glutamate  (cytoplasm)
   Genes: G_KOQ26245__46__1
   Rhea 26427, 26429; KEGG R00573; MetaNetX MNXR96945

16. Aspartate carbamoyltransferase, EC 2.1.3.2
   L-Aspartate + Carbamoyl phosphate => H+ + Phosphate + N-Carbamoyl-L-aspartate  (cytoplasm)
   Genes: G_KOQ19242__46__1
   Rhea 20015, 20014; KEGG R01397; MetaNetX MNXR96080

17. Phosphoribosylaminoimidazolesuccinocarboxamide synthase, EC 6.3.2.6
   L-Aspartate + 5-amino-1-(5-phospho-D-ribosyl)imidazole-4-carboxylate + ATP => H+ + ADP + Phosphate + (S)-2-[5-Amino-1-(5-phospho-D-ribosyl)imidazole-4-carboxamido]succinate  (cytoplasm)
   Genes: G_KOQ22384__46__1
   Rhea 22631, 22628; KEGG R04591; MetaNetX MNXR108987

18. Adenylosuccinate lyase, EC 4.3.2.2
   (S)-2-[5-Amino-1-(5-phospho-D-ribosyl)imidazole-4-carboxamido]succinate <=> 5-Amino-1-(5-Phospho-D-ribosyl)imidazole-4-carboxamide + Fumarate  (cytoplasm)
   Genes: G_KOQ25365__46__1
   Rhea 23920, 23923; KEGG R04559; MetaNetX MNXR108966

19. Adenylsuccinate lyase, EC 4.3.2.2
   N6-(1,2-Dicarboxyethyl)-AMP <=> Fumarate + AMP  (cytoplasm)
   Genes: G_KOQ25365__46__1
   Rhea 16854, 16853; KEGG R01083; MetaNetX MNXR95493

20. Fumarate dependent DHORD, EC 1.3.98.1
   (S)-Dihydroorotate + Fumarate => Orotate + Succinate  (cytoplasm)
   Rhea 30059, 30060; KEGG R01867; MetaNetX MNXR97425

21. Purine Nucleoside Phorphoramidase
   GMP-N-?-(N-?-acetyl lysine methyl ester) 5'-phosphoramidate + H2O => N-?-acetyl lysine methyl ester + GMP  (cytoplasm)
   Genes: G_KOQ29382__46__1

22. GMP reductase, EC 1.7.1.7
   2 H+ + GMP + Nicotinamide adenine dinucleotide phosphate - reduced => IMP + Ammonium + Nicotinamide adenine dinucleotide phosphate  (cytoplasm)
   Genes: G_KOQ28856__46__1
   Rhea 17186, 17188; KEGG R01134; MetaNetX MNXR100382

23. IMP dehydrogenase, EC 1.1.1.205
   IMP + Nicotinamide adenine dinucleotide + H2O => H+ + Xanthosine 5'-phosphate + Nicotinamide adenine dinucleotide - reduced  (cytoplasm)
   Genes: G_KOQ28856__46__1
   Rhea 11711, 11710; KEGG R01130; MetaNetX MNXR100830

24. GMP synthase, EC 6.3.5.2
   ATP + L-Glutamine + Xanthosine 5'-phosphate + H2O => 2 H+ + Diphosphate + L-Glutamate + GMP + AMP  (cytoplasm)
   Genes: G_KOQ28857__46__1
   Rhea 11680, 11682; KEGG R01231; MetaNetX MNXR100384

25. GMP synthase, EC 6.3.5.2
   Ammonium + ATP + Xanthosine 5'-phosphate => 2 H+ + Diphosphate + GMP + AMP  (cytoplasm)
   Genes: G_KOQ28857__46__1
   Rhea 18304, 18303; KEGG R01230; MetaNetX MNXR100383

26. Adenylosuccinate synthase, EC 6.3.4.4
   L-Aspartate + IMP + GTP => 2 H+ + Phosphate + GDP + N6-(1,2-Dicarboxyethyl)-AMP  (cytoplasm)
   Genes: G_KOQ25045__46__1
   Rhea 15755, 15756; KEGG R01135; MetaNetX MNXR95495

27. Dihydroorotic acid (menaquinone-8)
   (S)-Dihydroorotate + Menaquinone 8 => Menaquinol 8 + Orotate  (cytoplasm)
   Rhea 29200, 29201; MetaNetX MNXR97421

Genes: G_KOQ18527__46__1, G_KOQ27805__46__1, G_KOQ29989__46__1, G_KOQ29584__46__1, G_KOQ28856__46__1, G_KOQ30560__46__1, G_KOQ25365__46__1, G_KOQ20860__46__1, G_KOQ26245__46__1, G_KOQ25045__46__1, G_KOQ19242__46__1, G_KOQ28857__46__1, G_KOQ29054__46__1, G_KOQ20298__46__1, G_KOQ24739__46__1, G_KOQ24089__46__1, G_KOQ30561__46__1, G_KOQ22384__46__1, G_KOQ22540__46__1, G_KOQ29382__46__1, G_KOQ23344__46__1